One subsystem of MAG1 (Sahak212/metabolic_models), a genome-scale metabolic model of an organism or community that the file does not name: 6 reactions and 5 genes.

reaction | equation | compartment | EC | gene rule | PMID
N2-Acetyl-L-ornithine amidohydrolase | H2O + N-Acetylornithine <=> Acetate + Ornithine | cytosol | 3.5.1.16 | gnl_Prokka_MAG1_2_1890095_1891255 | -
N-acetyl-L-citrulline amidohydrolase | H2O + N-Acetyl-L-citrulline <=> Acetate + Citrulline | cytosol | 3.5.1.16 | gnl_Prokka_MAG1_2_1890095_1891255 | -
N2-Acetyl-L-ornithine:2-oxoglutarate aminotransferase | 2-Oxoglutarate + N-Acetylornithine <=> L-Glutamate + 2-Acetamido-5-oxopentanoate | cytosol | 2.6.1.11, 2.6.1.69 | gnl_Prokka_MAG1_2_1325593_1324469 | -
Acetyl-CoA:L-glutamate N-acetyltransferase | L-Glutamate + Acetyl-CoA => H+ + CoA + N-Acetyl-L-glutamate | cytosol | 2.3.1.1 | gnl_Prokka_MAG1_2_722745_721618 | -
ATP:N-acetyl-L-glutamate 5-phosphotransferase | ATP + N-Acetyl-L-glutamate <=> ADP + n-acetylglutamyl-phosphate | cytosol | 2.7.2.8 | gnl_Prokka_MAG1_2_721618_720752 | -
N-acetyl-L-glutamate-5-semialdehyde:NADP+ 5-oxidoreductase (phosphrylating) | Phosphate + NADP + 2-Acetamido-5-oxopentanoate <=> H+ + NADPH + n-acetylglutamyl-phosphate | cytosol | 1.2.1.38 | gnl_Prokka_MAG1_2_724200_723259 | -

Subsystem: L-ornithine biosynthesis I